# Two-component system - Clostridium felsineum DSM 793
KEGG pathway caun02020
Organism: Clostridium felsineum DSM 793 (Prokaryotes > Bacteria > Clostridia > Clostridium)
Genes are placed on KEGG's reference pathway by orthology. The organism may not use every step.
Class: Environmental Information Processing > Signal transduction

## Interactions and regulation (reference wiring, genes placed by orthology)
* Key: -> activation, -| inhibition, => induced expression, =| repressed expression, --- binding, -+- dissociation, ..> indirect effect, -/- lost interaction, ... state change.
* Orthophosphate is linked to rcsC_3 (relation type not given)
* rcsC_3 -> phoP_1 (phosphorylation)
* sasA_16 -> cssR (phosphorylation)
* cssR => CLAUR_000170 [degP]
* Potassium cation -> kdpD
* kdpD -> kdpE (phosphorylation)
* kdpE => kdpA; kdpB; kdpC
* rpoN => CLAUR_005330 [pilA]
* sasA_15/graS_3 -> graR_3/graR_4 (phosphorylation)
* graR_3/graR_4 => yxdL_3/yxdL_5; bceB/yxdM_3
* the complex of cheA_1/cheA_2 + mcpB_2 group (mcpB_2, yoaH, mcpB_4, mcpB_5, mcpB_6, mcpB_7, CLAUR_004500 [mcp], CLAUR_010350 [mcp], CLAUR_012330 [mcp], CLAUR_015370 [mcp], CLAUR_022040 [mcp], CLAUR_025040 [mcp], CLAUR_026920 [mcp], CLAUR_028860 [mcp], CLAUR_031610 [mcp], CLAUR_044000 [mcp]) + cheW_1/cheW_2/cheW_3 -> cheY_1/cheY_2/cheY_3; cheB_2; cheV (phosphorylation)
* cheB_2 -| mcpB_2 group (demethylation)
* cheR/cheR2 -> mcpB_2 group (methylation)
* sasA_20 -> arlR (phosphorylation)
* CLAUR_027300 [agrC] -> agrA (phosphorylation)
* CLAUR_024920 [yesM]/CLAUR_044620 [yesM] -> rssB_3/rssB_4 (phosphorylation)
* CLAUR_009740 [flgM] -| sigD

## Genes
* rcsC_3 (CLAUR_008210): Sensor histidine kinase RcsC [K07636; EC 2.7.13.3]
* phoP_1 (CLAUR_008220): Alkaline phosphatase synthesis transcriptional regulatory protein PhoP [K07658]
* pstS1 (CLAUR_008190): Phosphate-binding protein PstS 1 [K02040]
* sasA_16 (CLAUR_029190): Adaptive-response sensory-kinase SasA [K07650; EC 2.7.13.3]
* cssR (CLAUR_029180): Transcriptional regulatory protein CssR [K07770]
* CLAUR_000170: hypothetical protein [K04771; EC 3.4.21.107]
* flaB3 (CLAUR_004920): Flagellar filament 30.7 kDa core protein [K02406]
* hag_1 (CLAUR_009160): Flagellin [K02406]
* hag_2 (CLAUR_009630): Flagellin [K02406]
* sigD (CLAUR_008920): RNA polymerase sigma-D factor [K02405]
* pomA (CLAUR_024130): Chemotaxis protein PomA [K02556]
* kdpD (CLAUR_029020): Sensor protein KdpD [K07646; EC 2.7.13.3]
* kdpE (CLAUR_029030): KDP operon transcriptional regulatory protein KdpE [K07667]
* kdpA (CLAUR_028980): Potassium-transporting ATPase potassium-binding subunit [K01546]
* kdpB (CLAUR_028990): Potassium-transporting ATPase ATP-binding subunit [K01547; EC 7.2.2.6]
* kdpC (CLAUR_029000): Potassium-transporting ATPase KdpC subunit [K01548]
* dnaA_1 (CLAUR_028080): Chromosomal replication initiator protein DnaA [K02313]
* yxdL_3 (CLAUR_025160): ABC transporter ATP-binding protein YxdL [K11631]
* yxdL_5 (CLAUR_035680): ABC transporter ATP-binding protein YxdL [K11631]
* bceB (CLAUR_025150): Bacitracin export permease protein BceB [K11632]
* yxdM_3 (CLAUR_035690): ABC transporter permease protein YxdM [K11632]
* sasA_15 (CLAUR_025170): Adaptive-response sensory-kinase SasA [K19081; EC 2.7.13.3]
* graS_3 (CLAUR_035710): Sensor histidine kinase GraS [K19081; EC 2.7.13.3]
* graR_3 (CLAUR_025180): Response regulator protein GraR [K19082]
* graR_4 (CLAUR_035700): Response regulator protein GraR [K19082]
* CLAUR_033050: hypothetical protein [K07260; EC 3.4.17.14]
* sasA_20 (CLAUR_044210): Adaptive-response sensory-kinase SasA [K18940; EC 2.7.13.3]
* arlR (CLAUR_044200): Response regulator ArlR [K18941]
* nisB (CLAUR_029660): Nisin biosynthesis protein NisB [K20483; EC 3.13.2.4]
* CLAUR_029670: hypothetical protein [K20484; EC 3.13.2.4]
* CLAUR_046070: Putative multidrug export ATP-binding/permease protein [K20485]
* spo0A (CLAUR_005630): Stage 0 sporulation protein A [K07699]
* mleS (CLAUR_004430): Malolactic enzyme [K00027; EC 1.1.1.38]
* ypdB_1 (CLAUR_008540): Transcriptional regulatory protein YpdB [K07705]
* natA (CLAUR_030560): ABC transporter ATP-binding protein NatA [K09697; EC 7.2.2.4]
* natB (CLAUR_030570): ABC transporter permease protein NatB [K09696]
* agrB (CLAUR_027320): Accessory gene regulator protein B [K07813]
* CLAUR_027300: hypothetical protein [K07706; EC 2.7.13.3]
* agrA (CLAUR_027290): Accessory gene regulator protein A [K07707]
* csrA (CLAUR_009690): Translational regulator CsrA [K03563]
* CLAUR_006190: hypothetical protein [K02283; EC 7.4.2.8]
* nrgB (CLAUR_017420): Nitrogen regulatory PII-like protein [K04751]
* glnA (CLAUR_042380): Glutamine synthetase [K01915; EC 6.3.1.2]
* ctfA (CLAUR_007430): Butyrate--acetoacetate CoA-transferase subunit A [K01034; EC 2.8.3.8, 2.8.3.9]
* ctfB (CLAUR_007420): Butyrate--acetoacetate CoA-transferase subunit B [K01035; EC 2.8.3.8, 2.8.3.9]
* thlA (CLAUR_038020): Acetyl-CoA acetyltransferase [K00626; EC 2.3.1.9]
* rpoN (CLAUR_017130): RNA polymerase sigma-54 factor [K03092]
* CLAUR_005330: hypothetical protein [K02650]
* cheR (CLAUR_009810): Chemotaxis protein methyltransferase [K00575; EC 2.1.1.80]
* cheR2 (CLAUR_026910): Chemotaxis protein methyltransferase Cher2 [K00575; EC 2.1.1.80]
* mcpB_2 (CLAUR_002820): Methyl-accepting chemotaxis protein McpB [K03406]
* CLAUR_004500: hypothetical protein [K03406]
* CLAUR_010350: hypothetical protein [K03406]
* yoaH (CLAUR_010360): Putative methyl-accepting chemotaxis protein YoaH [K03406]
* CLAUR_012330: hypothetical protein [K03406]
* mcpB_4 (CLAUR_014420): Methyl-accepting chemotaxis protein McpB [K03406]
* CLAUR_015370: hypothetical protein [K03406]
* mcpB_5 (CLAUR_019870): Methyl-accepting chemotaxis protein McpB [K03406]
* CLAUR_022040: hypothetical protein [K03406]
* CLAUR_025040: hypothetical protein [K03406]
* CLAUR_026920: hypothetical protein [K03406]
* CLAUR_028860: hypothetical protein [K03406]
* CLAUR_031610: hypothetical protein [K03406]
* mcpB_6 (CLAUR_039050): Methyl-accepting chemotaxis protein McpB [K03406]
* mcpB_7 (CLAUR_042810): Methyl-accepting chemotaxis protein McpB [K03406]
* CLAUR_044000: hypothetical protein [K03406]
* cheW_1 (CLAUR_009770): Chemotaxis protein CheW [K03408]
* cheW_2 (CLAUR_009840): Chemotaxis protein CheW [K03408]
* cheW_3 (CLAUR_026930): Chemotaxis protein CheW [K03408]
* cheA_1 (CLAUR_009800): Chemotaxis protein CheA [K03407; EC 2.7.13.3]
* cheA_2 (CLAUR_026940): Chemotaxis protein CheA [K03407; EC 2.7.13.3]
* cheY_1 (CLAUR_009780): Chemotaxis protein CheY [K03413]
* cheY_2 (CLAUR_026890): Chemotaxis protein CheY [K03413]
* cheY_3 (CLAUR_026950): Chemotaxis protein CheY [K03413]
* cheB_2 (CLAUR_009820): Protein-glutamate methylesterase/protein-glutamine glutaminase [K03412; EC 3.1.1.61, 3.5.1.44]
* cheV (CLAUR_011940): Chemotaxis protein CheV [K03415]
* CLAUR_024920: hypothetical protein [K07718; EC 2.7.13.3]
* CLAUR_044620: hypothetical protein [K07718; EC 2.7.13.3]
* rssB_3 (CLAUR_024910): Regulator of RpoS [K07720]
* rssB_4 (CLAUR_044630): Regulator of RpoS [K07720]
* mnaA (CLAUR_038010): UDP-N-acetylglucosamine 2-epimerase [K01791; EC 5.1.3.14]
* CLAUR_021800: hypothetical protein [K01051; EC 3.1.1.11]
* pemA_2 (CLAUR_044740): Pectinesterase A [K01051; EC 3.1.1.11]
* pemA_3 (CLAUR_044770): Pectinesterase A [K01051; EC 3.1.1.11]
* pemA_4 (CLAUR_044790): Pectinesterase A [K01051; EC 3.1.1.11]
* celCCG (CLAUR_014380): Endoglucanase G [K01179; EC 3.2.1.4]
* CLAUR_014390: hypothetical protein [K01179; EC 3.2.1.4]
* engD_1 (CLAUR_015270): Endoglucanase D [K01179; EC 3.2.1.4]
* engD_2 (CLAUR_015280): Endoglucanase D [K01179; EC 3.2.1.4]
* CLAUR_015840: Endoglucanase [K01179; EC 3.2.1.4]
* CLAUR_017140: hypothetical protein [K01179; EC 3.2.1.4]
* celK (CLAUR_018790): Cellulose 1,4-beta-cellobiosidase [K01179; EC 3.2.1.4]
* celA_2 (CLAUR_042340): Endoglucanase A [K01179; EC 3.2.1.4]
* CLAUR_009740: hypothetical protein [K02398]
